Pathway: Metabolic pathways - Actinoplanes sp. SE50/110 (part 7 of 9)
KEGG pathway ase01100
Organism: Actinoplanes sp. SE50/110 (Prokaryotes > Bacteria > Actinomycetota > Actinoplanes)
Derived from the reference map by orthology, which does not show that the pathway is active here.

Further reactions
- Itaconate <=> Itaconyl-CoA. ATP + Itaconate + CoA <=> ADP + Orthophosphate + Itaconyl-CoA (R02404, EC 6.2.1.5). Catalysed by succinyl-CoA synthetase alpha subunit: ACPL_894; succinyl-CoA synthetase beta subunit: sucC.
- 2-Deoxy-5-keto-D-gluconic acid 6-phosphate <=> 2-Deoxy-5-keto-D-gluconic acid. 2-Deoxy-5-keto-D-gluconic acid + ATP <=> 2-Deoxy-5-keto-D-gluconic acid 6-phosphate + ADP (R05661, EC 2.7.1.92). Catalysed by 5-dehydro-2-deoxygluconokinase: iolC (ACPL_2921).
- D-Fructose 6-phosphate <=> D-Fructose 1,6-bisphosphate. Diphosphate + D-Fructose 6-phosphate <=> Orthophosphate + D-Fructose 1,6-bisphosphate (R00764, EC 2.7.1.90). Catalysed by ATP-dependent phosphofructokinase / diphosphate-dependent phosphofructokinase: ACPL_1686.
- GTP <=> Guanosine 3'-diphosphate 5'-triphosphate. ATP + GTP <=> AMP + Guanosine 3'-diphosphate 5'-triphosphate (R00429, EC 2.7.6.5). Catalysed by GTP diphosphokinase / guanosine-3',5'-bis(diphosphate) 3'-diphosphatase: relA (ACPL_1658), relA (ACPL_6528); GTP pyrophosphokinase: ACPL_4785.
- Guanosine 3'-diphosphate 5'-triphosphate <=> Guanosine 3',5'-bis(diphosphate). Guanosine 3'-diphosphate 5'-triphosphate + H2O <=> Guanosine 3',5'-bis(diphosphate) + Orthophosphate (R03409, EC 3.6.1.11, 3.6.1.40). Catalysed by exopolyphosphatase / guanosine-5'-triphosphate,3'-diphosphate pyrophosphatase: ACPL_937.
- Guanosine 3',5'-bis(diphosphate) <=> GDP. Guanosine 3',5'-bis(diphosphate) + H2O <=> GDP + Diphosphate (R00336, EC 3.1.7.2). Catalysed by GTP diphosphokinase / guanosine-3',5'-bis(diphosphate) 3'-diphosphatase: relA.
- GDP <=> GTP. GTP + Pyruvate <=> GDP + Phosphoenolpyruvate (R00430, EC 2.7.1.40). Catalysed by pyruvate kinase: pyk1.
- GTP <=> 3',5'-Cyclic GMP. GTP <=> 3',5'-Cyclic GMP + Diphosphate (R00434, EC 4.6.1.1). Catalysed by adenylate cyclase: ACPL_6687; adenylate cyclase, class 2: ACPL_3698.
- Guanine <=> GMP. GMP + Diphosphate <=> Guanine + 5-Phospho-alpha-D-ribose 1-diphosphate (R01229, EC 2.4.2.8). Catalysed by hypoxanthine phosphoribosyltransferase: hpt (ACPL_8091).
- Xanthine <=> Xanthosine 5'-phosphate. Xanthosine 5'-phosphate + Diphosphate <=> Xanthine + 5-Phospho-alpha-D-ribose 1-diphosphate (R02142, EC 2.4.2.8). Catalysed by hypoxanthine phosphoribosyltransferase: hpt.
- Xanthosine 5'-phosphate <=> Xanthosine. Xanthosine 5'-phosphate + H2O <=> Xanthosine + Orthophosphate (R02719, EC 3.1.3.5). Catalysed by 5'-nucleotidase: ACPL_680, ACPL_888; 5'-nucleotidase: ACPL_1920; 5'/3'-nucleotidase: surE.
- Xanthosine <=> Xanthine. Xanthosine + Orthophosphate <=> Xanthine + alpha-D-Ribose 1-phosphate (R02297, EC 2.4.2.1). Catalysed by purine-nucleoside phosphorylase: deoD.
- dGTP <=> dGMP. dGTP + H2O <=> dGMP + Diphosphate (R01855, EC 3.6.1.-). Catalysed by XTP/dITP diphosphohydrolase: ACPL_1172.
- dGTP <=> Deoxyguanosine. dGTP + H2O <=> Deoxyguanosine + Triphosphate (R01856, EC 3.1.5.1). Catalysed by dGTPase: dgt (ACPL_1452), dgt (ACPL_7063).
- Deoxyguanosine <=> dGMP. dGMP + H2O <=> Deoxyguanosine + Orthophosphate (R01968, EC 3.1.3.5). Catalysed by 5'-nucleotidase: ACPL_680, ACPL_888; 5'-nucleotidase: ACPL_1920; 5'/3'-nucleotidase: surE.
- Deoxyguanosine <=> Guanine. Deoxyguanosine + Orthophosphate <=> Guanine + 2-Deoxy-D-ribose 1-phosphate (R01969, EC 2.4.2.1). Catalysed by purine-nucleoside phosphorylase: deoD.
- Dihydrofolate <=> Folate. Dihydrofolate + NAD+ <=> Folate + NADH + H+ (R02235, EC 1.5.1.3). Catalysed by dihydrofolate reductase: folA.
- Folate <=> Tetrahydrofolate. Tetrahydrofolate + 2 NAD+ <=> Folate + 2 NADH + 2 H+ (R00937, EC 1.5.1.3). Catalysed by dihydrofolate reductase: folA.
- Tetrahydrofolate <=> 10-Formyltetrahydrofolate. 10-Formyltetrahydrofolate + H2O <=> Formate + Tetrahydrofolate (R00944, EC 3.5.1.10). Catalysed by formyltetrahydrofolate deformylase: purU (ACPL_2087).
- Folinic acid <=> 5,10-Methenyltetrahydrofolate. ATP + Folinic acid + H+ <=> ADP + Orthophosphate + 5,10-Methenyltetrahydrofolate (R02301, EC 6.3.3.2). Catalysed by 5-formyltetrahydrofolate cyclo-ligase: ACPL_7813.
- Tetrahydrofolate <=> 10-Formyltetrahydrofolate. L-Methionyl-tRNA + 10-Formyltetrahydrofolate <=> Tetrahydrofolate + N-Formylmethionyl-tRNA (R03940, EC 2.1.2.9). Catalysed by methionyl-tRNA formyltransferase: fmt (ACPL_6463).
- Tetrahydrofolate <=> 5,10-Methenyltetrahydrofolate. 5'-Phosphoribosylglycinamide + 5,10-Methenyltetrahydrofolate + H2O <=> 5'-Phosphoribosyl-N-formylglycinamide + Tetrahydrofolate (R04326, EC 2.1.2.2). Catalysed by phosphoribosylglycinamide formyltransferase 1: ACPL_6226, purN.
- Folate <=> Tetrahydrofolate. Tetrahydrofolate + 2 NADP+ <=> Folate + 2 NADPH + 2 H+ (R00940, EC 1.5.1.3). Catalysed by dihydrofolate reductase: folA.
- Dihydrofolate <=> Folate. Dihydrofolate + NADP+ <=> Folate + NADPH + H+ (R02236, EC 1.5.1.3). Catalysed by dihydrofolate reductase: folA.
- Methanethiol <=> Hydrogen sulfide. Methanethiol + Oxygen + H2O <=> Hydrogen sulfide + Formaldehyde + Hydrogen peroxide (R01851, EC 1.8.3.4). Catalysed by methanethiol oxidase: ACPL_6636.
- Thiosulfate <=> Sulfite. Thiosulfate + Cyanide ion <=> Sulfite + Thiocyanate (R01931, EC 2.8.1.1). Catalysed by thiosulfate/3-mercaptopyruvate sulfurtransferase: sseA, tst, ACPL_7976.
- Adenylyl sulfate <=> P1,P4-Bis(5'-adenosyl)tetraphosphate. Adenylyl sulfate + ATP <=> Sulfate + P1,P4-Bis(5'-adenosyl)tetraphosphate (R01618, EC 2.7.7.53). Catalysed by ATP adenylyltransferase: ACPL_6551.
- AMP <=> Adenosine. ATP + Adenosine <=> ADP + AMP (R00185, EC 2.7.1.20). Catalysed by adenosine kinase: adoK (ACPL_1638).
- Adenosine <=> Adenine. Adenosine + Orthophosphate <=> Adenine + alpha-D-Ribose 1-phosphate (R01561, EC 2.4.2.1). Catalysed by purine-nucleoside phosphorylase: deoD.
- AMP <=> Adenine. AMP + Diphosphate <=> Adenine + 5-Phospho-alpha-D-ribose 1-diphosphate (R00190, EC 2.4.2.7). Catalysed by adenine phosphoribosyltransferase: apt (ACPL_180), ACPL_6529.
- P1,P4-Bis(5'-adenosyl)tetraphosphate <=> ADP. ADP + ATP <=> Orthophosphate + P1,P4-Bis(5'-adenosyl)tetraphosphate (R00126, EC 2.7.7.53). Catalysed by ATP adenylyltransferase: ACPL_6551.
- ATP <=> 3',5'-Cyclic AMP. ATP <=> 3',5'-Cyclic AMP + Diphosphate (R00089, EC 4.6.1.1). Catalysed by adenylate cyclase: ACPL_6687; adenylate cyclase, class 2: ACPL_3698.
- dATP <=> dADP. dATP + Pyruvate <=> dADP + Phosphoenolpyruvate (R01138, EC 2.7.1.40). Catalysed by pyruvate kinase: pyk1.
- dADP <=> dAMP. ATP + dAMP <=> ADP + dADP (R01547, EC 2.7.4.3). Catalysed by adenylate kinase: adk.
- dAMP <=> Deoxyadenosine. dAMP + H2O <=> Deoxyadenosine + Orthophosphate (R02088, EC 3.1.3.5). Catalysed by 5'-nucleotidase: ACPL_680, ACPL_888; 5'-nucleotidase: ACPL_1920; 5'/3'-nucleotidase: surE.
- Deoxyadenosine <=> Deoxyinosine. Deoxyadenosine + H2O <=> Deoxyinosine + Ammonia (R02556, EC 3.5.4.4). Catalysed by adenosine deaminase: add3.
- Deoxyadenosine <=> Adenine. Deoxyadenosine + Orthophosphate <=> Adenine + 2-Deoxy-D-ribose 1-phosphate (R02557, EC 2.4.2.1). Catalysed by purine-nucleoside phosphorylase: deoD.
- Methanesulfonic acid <=> Sulfite. Methanesulfonic acid + Reduced FMN + Oxygen <=> FMN + Sulfite + H2O + Formaldehyde (R10206, EC 1.14.14.34, 1.14.14.5). Catalysed by FMN reductase: ACPL_2972, ACPL_6801; alkanesulfonate monooxygenase: ssuD (ACPL_2550), ssuD (ACPL_2785).
- Methanethiol <=> Dimethyl sulfide. S-Adenosyl-L-methionine + Methanethiol <=> S-Adenosyl-L-homocysteine + Dimethyl sulfide (R11546, EC 2.1.1.334). Catalysed by methanethiol S-methyltransferase: nrm (ACPL_4161).
- Cob(I)yrinate a,c diamide <=> Adenosyl cobyrinate a,c diamide. Cob(I)yrinate a,c diamide + ATP <=> Adenosyl cobyrinate a,c diamide + Triphosphate (R05220, EC 2.5.1.17). Catalysed by cob(I)alamin adenosyltransferase: ACPL_7439; cob(I)alamin adenosyltransferase: btuR.
- 1-(5'-Phosphoribosyl)-5-amino-4-imidazolecarboxamide <=> 5-Amino-4-imidazolecarboxyamide. 1-(5'-Phosphoribosyl)-5-amino-4-imidazolecarboxamide + Diphosphate <=> 5-Amino-4-imidazolecarboxyamide + 5-Phospho-alpha-D-ribose 1-diphosphate (R04378, EC 2.4.2.7). Catalysed by adenine phosphoribosyltransferase: apt, ACPL_6529.
- Hypoxanthine <=> Deoxyinosine. Deoxyinosine + Orthophosphate <=> Hypoxanthine + 2-Deoxy-D-ribose 1-phosphate (R02748, EC 2.4.2.1). Catalysed by purine-nucleoside phosphorylase: deoD.
- IMP <=> Hypoxanthine. IMP + Diphosphate <=> Hypoxanthine + 5-Phospho-alpha-D-ribose 1-diphosphate (R01132, EC 2.4.2.8). Catalysed by hypoxanthine phosphoribosyltransferase: hpt.
- Dimethylallyl diphosphate <=> tRNA containing 6-isopentenyladenosine. Dimethylallyl diphosphate + tRNA adenine <=> Diphosphate + tRNA containing 6-isopentenyladenosine (R01122, EC 2.5.1.75). Catalysed by tRNA dimethylallyltransferase: miaA (ACPL_7156).
- 3-Methyl-2-oxobutanoic acid <=> L-Valine. L-Valine + Pyruvate <=> 3-Methyl-2-oxobutanoic acid + L-Alanine (R01215, EC 2.6.1.66). Catalysed by alanine-synthesizing transaminase: aat3.
- 3-Methyl-2-oxobutanoic acid <=> L-Valine. L-Valine + H2O + NAD+ <=> 3-Methyl-2-oxobutanoic acid + Ammonia + NADH + H+ (R01434, EC 1.4.1.23, 1.4.1.9). Catalysed by leucine dehydrogenase: ldh (ACPL_4325); valine dehydrogenase (NAD+): vdh (ACPL_241).
- 3-Methyl-2-oxobutanoic acid <=> [Dihydrolipoyllysine-residue (2-methylpropanoyl)transferase] S-(2-methylpropanoyl)dihydrolipoyllysine. 3-Methyl-2-oxobutanoic acid + Enzyme N6-(lipoyl)lysine <=> [Dihydrolipoyllysine-residue (2-methylpropanoyl)transferase] S-(2-methylpropanoyl)dihydrolipoyllysine + CO2 (R01701, EC 1.2.4.4). Catalysed by 2-oxoisovalerate dehydrogenase E1 component subunit alpha: ACPL_195, bkdA; 2-oxoisovalerate dehydrogenase E1 component subunit beta: ACPL_194, bkdB; 2-oxoisovalerate dehydrogenase E1 component: ACPL_1533.
- 2-Oxobutanoate <=> 2-(alpha-Hydroxypropyl)thiamine diphosphate. 2-Oxobutanoate + Thiamin diphosphate <=> 2-(alpha-Hydroxypropyl)thiamine diphosphate + CO2 (R10996, EC 1.2.4.4). Catalysed by 2-oxoisovalerate dehydrogenase E1 component subunit alpha: ACPL_195, bkdA; 2-oxoisovalerate dehydrogenase E1 component subunit beta: ACPL_194, bkdB; 2-oxoisovalerate dehydrogenase E1 component: ACPL_1533.
- 2-(alpha-Hydroxypropyl)thiamine diphosphate <=> Enzyme N6-(S-propyldihydrolipoyl)lysine. 2-(alpha-Hydroxypropyl)thiamine diphosphate + Enzyme N6-(lipoyl)lysine <=> Enzyme N6-(S-propyldihydrolipoyl)lysine + Thiamin diphosphate (R10997, EC 1.2.4.4). Catalysed by 2-oxoisovalerate dehydrogenase E1 component subunit alpha: ACPL_195, bkdA; 2-oxoisovalerate dehydrogenase E1 component subunit beta: ACPL_194, bkdB; 2-oxoisovalerate dehydrogenase E1 component: ACPL_1533.
- (S)-3-Methyl-2-oxopentanoic acid <=> L-Isoleucine. L-Isoleucine + NAD+ + H2O <=> (S)-3-Methyl-2-oxopentanoic acid + Ammonia + NADH + H+ (R02196, EC 1.4.1.9). Catalysed by leucine dehydrogenase: ldh.
- (S)-3-Methyl-2-oxopentanoic acid <=> [Dihydrolipoyllysine-residue (2-methylpropanoyl)transferase] S-(2-methylbutanoyl)dihydrolipoyllysine. (S)-3-Methyl-2-oxopentanoic acid + Enzyme N6-(lipoyl)lysine <=> [Dihydrolipoyllysine-residue (2-methylpropanoyl)transferase] S-(2-methylbutanoyl)dihydrolipoyllysine + CO2 (R04225, EC 1.2.4.4). Catalysed by 2-oxoisovalerate dehydrogenase E1 component subunit alpha: ACPL_195, bkdA; 2-oxoisovalerate dehydrogenase E1 component subunit beta: ACPL_194, bkdB; 2-oxoisovalerate dehydrogenase E1 component: ACPL_1533.
- (S)-2-Methylbutanoyl-CoA <=> [Dihydrolipoyllysine-residue (2-methylpropanoyl)transferase] S-(2-methylbutanoyl)dihydrolipoyllysine. (S)-2-Methylbutanoyl-CoA + Enzyme N6-(dihydrolipoyl)lysine <=> CoA + [Dihydrolipoyllysine-residue (2-methylpropanoyl)transferase] S-(2-methylbutanoyl)dihydrolipoyllysine (R03174, EC 2.3.1.168). Catalysed by 2-oxoisovalerate dehydrogenase E2 component (dihydrolipoyl transacylase): bkdH, pdhC.
- alpha-D-Glucose <=> D-Fructose (R00878, EC 5.3.1.5). Catalysed by xylose isomerase: xylA (ACPL_1256).
- D-Fructose <=> D-Fructose 6-phosphate. ATP + D-Fructose <=> ADP + D-Fructose 6-phosphate (R00760, EC 2.7.1.4). Catalysed by fructokinase: frk2 (ACPL_1907), pfkB (ACPL_3866).
- D-Fructose 1-phosphate <=> Glycerone phosphate. D-Fructose 1-phosphate <=> Glycerone phosphate + D-Glyceraldehyde (R02568, EC 4.1.2.13). Catalysed by fructose-bisphosphate aldolase, class II: fbaA.
- D-Fructose 1-phosphate <=> D-Fructose 1,6-bisphosphate. ATP + D-Fructose 1-phosphate <=> ADP + D-Fructose 1,6-bisphosphate (R13203, EC 2.7.1.56). Catalysed by 1-phosphofructokinase: ACPL_1513, ACPL_6373.
- alpha-D-Glucose <=> beta-D-Glucose (R01602, EC 5.1.3.3). Catalysed by aldose 1-epimerase: galM, yihR.
- beta-D-Glucose <=> beta-D-Glucose 6-phosphate. ATP + beta-D-Glucose <=> ADP + beta-D-Glucose 6-phosphate (R01600, EC 2.7.1.2). Catalysed by glucokinase: ACPL_1674, glcK, ACPL_7998.
- beta-D-Glucose <=> beta-D-Glucose 6-phosphate. Polyphosphate + beta-D-Glucose <=> Polyphosphate + beta-D-Glucose 6-phosphate (R02187, EC 2.7.1.63). Catalysed by polyphosphate glucokinase: ppgK.
- alpha-D-Glucose <=> Dextrin. Dextrin + H2O <=> D-Glucose + Dextrin (R01791, EC 3.2.1.10). Catalysed by oligo-1,6-glucosidase: malL (ACPL_6822).
- CTP <=> CMP. CTP + H2O <=> CMP + Diphosphate (R00515, EC 3.6.1.-). Catalysed by nucleoside triphosphate pyrophosphatase: ACPL_7726.
- CMP <=> Cytidine. CMP + H2O <=> Cytidine + Orthophosphate (R00511, EC 3.1.3.5). Catalysed by 5'-nucleotidase: ACPL_680, ACPL_888; 5'-nucleotidase: ACPL_1920; 5'/3'-nucleotidase: surE.
- Cytidine <=> Uridine. Cytidine + H2O <=> Uridine + Ammonia (R01878, EC 3.5.4.5). Catalysed by cytidine deaminase: cdd (ACPL_7768).
- Uracil <=> Pseudouridine 5'-phosphate. Uracil + D-Ribose 5-phosphate <=> Pseudouridine 5'-phosphate + H2O (R01055, EC 4.2.1.70). Catalysed by pseudouridylate synthase: indA (ACPL_7120).
- CMP <=> Cytidine. ATP + Cytidine <=> ADP + CMP (R00513, EC 2.7.1.48). Catalysed by uridine kinase: ACPL_4365.
- CMP <=> Cytidine. UTP + Cytidine <=> UDP + CMP (R00516). Catalysed by uridine kinase: ACPL_4365.
- CMP <=> Cytidine. GTP + Cytidine <=> GDP + CMP (R00517, EC 2.7.1.48). Catalysed by uridine kinase: ACPL_4365.
- CMP <=> Cytidine. dATP + Cytidine <=> dADP + CMP (R01548). Catalysed by uridine kinase: ACPL_4365.
- CMP <=> Cytidine. dGTP + Cytidine <=> dGDP + CMP (R02091). Catalysed by uridine kinase: ACPL_4365.
- CMP <=> Cytidine. dCTP + Cytidine <=> dCDP + CMP (R02371). Catalysed by uridine kinase: ACPL_4365.
- CMP <=> Cytidine. dUTP + Cytidine <=> dUDP + CMP (R02372). Catalysed by uridine kinase: ACPL_4365.
- CDP <=> CMP. ATP + CMP <=> ADP + CDP (R00512, EC 2.7.4.25). Catalysed by CMP/dCMP kinase: cmk (ACPL_6312).
- dCTP <=> dUTP. dCTP + H2O <=> dUTP + Ammonia (R02325, EC 3.5.4.13). Catalysed by dCTP deaminase: dcd (ACPL_177).
- dUDP <=> dUMP. ATP + dUMP <=> ADP + dUDP (R02098, EC 2.7.4.9). Catalysed by dTMP kinase: ACPL_1266, ACPL_494.
- L-Lysine <=> (3S)-3,6-Diaminohexanoate (R00461, EC 5.4.3.2). Catalysed by lysine 2,3-aminomutase: ACPL_2806.
- (3S)-3,6-Diaminohexanoate <=> (3S,5S)-3,5-Diaminohexanoate (R03275, EC 5.4.3.3). Catalysed by beta-lysine 5,6-aminomutase alpha subunit: ACPL_2803; beta-lysine 5,6-aminomutase beta subunit: kamE (ACPL_2802).
- (3S,5S)-3,5-Diaminohexanoate <=> (S)-5-Amino-3-oxohexanoic acid. (3S,5S)-3,5-Diaminohexanoate + H2O + NAD+ <=> (S)-5-Amino-3-oxohexanoic acid + Ammonia + NADH + H+ (R03349, EC 1.4.1.11). Catalysed by L-erythro-3,5-diaminohexanoate dehydrogenase: ACPL_2805.
- (S)-5-Amino-3-oxohexanoic acid <=> L-3-Aminobutyryl-CoA. (S)-5-Amino-3-oxohexanoic acid + Acetyl-CoA <=> L-3-Aminobutyryl-CoA + Acetoacetate (R10564, EC 2.3.1.247). Catalysed by 3-keto-5-aminohexanoate cleavage enzyme: ACPL_7951.
- L-3-Aminobutyryl-CoA <=> Crotonoyl-CoA. L-3-Aminobutyryl-CoA <=> Crotonoyl-CoA + Ammonia (R03030, EC 4.3.1.14). Catalysed by 3-aminobutyryl-CoA ammonia-lyase: ACPL_2801.
- D-Proline <=> 1-Pyrroline-2-carboxylate. D-Proline + Oxygen <=> 1-Pyrroline-2-carboxylate + Hydrogen peroxide (R02894, EC 1.4.3.3). Catalysed by D-amino-acid oxidase: aao.
- D-Lysine <=> (2R,5S)-2,5-Diaminohexanoate (R02852, EC 5.4.3.3). Catalysed by beta-lysine 5,6-aminomutase alpha subunit: ACPL_2803; beta-lysine 5,6-aminomutase beta subunit: kamE.
- Cadaverine <=> 5-Aminopentanal. Cadaverine + H2O + Oxygen <=> 5-Aminopentanal + Ammonia + Hydrogen peroxide (R06740, EC 1.4.3.21). Catalysed by primary-amine oxidase: tynA (ACPL_3926).
- L-Serine <=> Dehydroalanine. L-Serine <=> Dehydroalanine + H2O (R00590, EC 4.3.1.17). Catalysed by L-serine dehydratase: sdaA.
- L-Serine <=> L-Cysteine. L-Serine + Hydrogen sulfide <=> L-Cysteine + H2O (R00891, EC 4.2.1.22). Catalysed by cystathionine beta-synthase: cysM, ACPL_952.
- L-Serine <=> 5,10-Methylenetetrahydromethanopterin. L-Serine + 5,6,7,8-Tetrahydromethanopterin <=> 5,10-Methylenetetrahydromethanopterin + Glycine + H2O (R09099, EC 2.1.2.1). Catalysed by glycine hydroxymethyltransferase: glyA.
- Chitin <=> N-Acetyl-D-glucosamine. Chitin + H2O <=> N-Acetyl-D-glucosamine + Chitin (R01206, EC 3.2.1.14). Catalysed by chitinase: chiA (ACPL_1546), chiC (ACPL_1697), ACPL_3736, chiB (ACPL_4052), chiA (ACPL_5098), chiD (ACPL_603), ACPL_678, ACPL_7498, ACPL_7521, chiD (ACPL_7522), ACPL_8214.
- N-Acetyl-D-glucosamine <=> N-Acetyl-alpha-D-glucosamine 1-phosphate. N-Acetyl-D-glucosamine + ATP <=> N-Acetyl-alpha-D-glucosamine 1-phosphate + ADP (R08968, EC 2.7.1.162, 2.7.1.-). Catalysed by N-acetylmuramate 1-kinase: ACPL_755.
- Chitosan <=> D-Glucosaminide. Chitosan + H2O <=> D-Glucosaminide + Chitosan (R02833, EC 3.2.1.132). Catalysed by chitosanase: csn (ACPL_2150), csn2 (ACPL_7579).
- Chitin <=> Chitobiose. Chitin + H2O <=> Chitobiose + Chitin (R02334, EC 3.2.1.14). Catalysed by chitinase: chiA, chiC, ACPL_3736, chiB, chiD, ACPL_678, ACPL_7498, ACPL_7521, ACPL_8214.
- Chitobiose <=> N-Acetyl-D-glucosamine. Chitobiose + H2O <=> 2 N-Acetyl-D-glucosamine (R00022, EC 3.2.1.52). Catalysed by beta-N-acetylhexosaminidase: nagA (ACPL_1520), ACPL_6569, ACPL_7409; hexosaminidase: hexA, nahA.
- Uroporphyrinogen I <=> Coproporphyrinogen I. Uroporphyrinogen I <=> Coproporphyrinogen I + 4 CO2 (R04972, EC 4.1.1.37). Catalysed by uroporphyrinogen decarboxylase: hemE.
- Protoporphyrin <=> Magnesium protoporphyrin. ATP + Protoporphyrin + Magnesium cation + H2O <=> ADP + Orthophosphate + Magnesium protoporphyrin + 2 H+ (R03877, EC 6.6.1.1). Catalysed by magnesium chelatase subunit D: chlI (ACPL_5304); magnesium chelatase subunit I: chlI (ACPL_5085).
- Heme <=> Heme O. Heme + H2O + trans,trans-Farnesyl diphosphate <=> Heme O + Diphosphate (R07411, EC 2.5.1.141). Catalysed by heme o synthase: ACPL_1866.
- Heme O <=> Heme A. Heme O + H2O + 2 Acceptor <=> Heme A + 2 Reduced acceptor (R07412, EC 1.17.99.9). Catalysed by heme a synthase: ctaA (ACPL_1869).
- Hydroxyproline <=> L-1-Pyrroline-3-hydroxy-5-carboxylate. Hydroxyproline + NAD+ <=> L-1-Pyrroline-3-hydroxy-5-carboxylate + NADH + H+ (R03291, EC 1.5.1.2). Catalysed by pyrroline-5-carboxylate reductase: proC.
- Hydroxyproline <=> L-1-Pyrroline-3-hydroxy-5-carboxylate. Hydroxyproline + NADP+ <=> L-1-Pyrroline-3-hydroxy-5-carboxylate + NADPH + H+ (R03293, EC 1.5.1.2). Catalysed by pyrroline-5-carboxylate reductase: proC.
- alpha-D-Ribose 1-phosphate <=> D-Ribose 5-phosphate (R01057, EC 5.4.2.2). Catalysed by phosphoglucomutase: pgmA.
- UMP <=> UTP. UTP + H2O <=> UMP + Diphosphate (R00662, EC 3.6.1.-). Catalysed by nucleoside triphosphate pyrophosphatase: ACPL_7726.
- UMP <=> Uridine. UMP + H2O <=> Uridine + Orthophosphate (R00963, EC 3.1.3.5). Catalysed by 5'-nucleotidase: ACPL_680, ACPL_888; 5'-nucleotidase: ACPL_1920; 5'/3'-nucleotidase: surE.
- UMP <=> Uracil. UMP + Diphosphate <=> Uracil + 5-Phospho-alpha-D-ribose 1-diphosphate (R00966, EC 2.4.2.9). Catalysed by uracil phosphoribosyltransferase: upp (ACPL_7753); pyrimidine operon attenuation protein / uracil phosphoribosyltransferase: pyrR (ACPL_6478).
- UMP <=> Uridine. UTP + Uridine <=> UDP + UMP (R00967). Catalysed by uridine kinase: ACPL_4365.
- UMP <=> Uridine. GTP + Uridine <=> GDP + UMP (R00968, EC 2.7.1.48). Catalysed by uridine kinase: ACPL_4365.
- UMP <=> Uridine. ITP + Uridine <=> IDP + UMP (R00970). Catalysed by uridine kinase: ACPL_4365.
- UMP <=> Uridine. dGTP + Uridine <=> dGDP + UMP (R01880). Catalysed by uridine kinase: ACPL_4365.
- UMP <=> Uridine. dTTP + Uridine <=> dTDP + UMP (R02097). Catalysed by uridine kinase: ACPL_4365.
- UMP <=> Uridine. dCTP + Uridine <=> dCDP + UMP (R02327). Catalysed by uridine kinase: ACPL_4365.
- UMP <=> Uridine. dUTP + Uridine <=> dUDP + UMP (R02332). Catalysed by uridine kinase: ACPL_4365.
- Thiamin diphosphate <=> Thiamin monophosphate. Thiamin diphosphate + H2O <=> Thiamin monophosphate + Orthophosphate (R00615, EC 3.6.1.-). Catalysed by ribosome biogenesis GTPase / thiamine phosphate phosphatase: ACPL_1846, engC, ACPL_7573.
- Thiamin diphosphate <=> Thiamin triphosphate. Thiamin diphosphate + ADP <=> Thiamin triphosphate + AMP (R11319, EC 2.7.4.3). Catalysed by adenylate kinase: adk.
- 1-Phosphatidyl-D-myo-inositol <=> Inositol 1-phosphate. 1-Phosphatidyl-D-myo-inositol + H2O <=> Inositol 1-phosphate + 1,2-Diacyl-sn-glycerol (R03332, EC 3.1.4.3). Catalysed by phospholipase C: plcN (ACPL_2371), plcN (ACPL_5685).
- Inositol 1-phosphate <=> myo-Inositol. Inositol 1-phosphate + H2O <=> myo-Inositol + Orthophosphate (R01185, EC 3.1.3.25). Catalysed by myo-inositol-1(or 4)-monophosphatase: suhB, ACPL_3954, impA.
- myo-Inositol <=> 2,4,6/3,5-Pentahydroxycyclohexanone. myo-Inositol + NAD+ <=> 2,4,6/3,5-Pentahydroxycyclohexanone + NADH + H+ (R01183, EC 1.1.1.18). Catalysed by myo-inositol 2-dehydrogenase / D-chiro-inositol 1-dehydrogenase: iolG (ACPL_2914).
- 2,4,6/3,5-Pentahydroxycyclohexanone <=> 3D-3,5/4-Trihydroxycyclohexane-1,2-dione. 2,4,6/3,5-Pentahydroxycyclohexanone <=> 3D-3,5/4-Trihydroxycyclohexane-1,2-dione + H2O (R02782, EC 4.2.1.44). Catalysed by inosose dehydratase: iolE (ACPL_2918).
- 3D-3,5/4-Trihydroxycyclohexane-1,2-dione <=> 5-Deoxy-D-glucuronate. 3D-3,5/4-Trihydroxycyclohexane-1,2-dione + H2O <=> 5-Deoxy-D-glucuronate (R08603, EC 3.7.1.22). Catalysed by 3D-(3,5/4)-trihydroxycyclohexane-1,2-dione acylhydrolase (decyclizing): iolD (ACPL_2919).
- 5-Deoxy-D-glucuronate <=> 2-Deoxy-5-keto-D-gluconic acid (R08503, EC 5.3.1.30). Catalysed by 5-deoxy-glucuronate isomerase: iolB (ACPL_2920).
- 1-Phosphatidyl-D-myo-inositol <=> Phosphatidyl-myo-inositol monomannoside. GDP-D-mannose + 1-Phosphatidyl-D-myo-inositol <=> GDP + Phosphatidyl-myo-inositol monomannoside (R12038, EC 2.4.1.345). Catalysed by phosphatidyl-myo-inositol alpha-mannosyltransferase: ACPL_6545.
- Phosphatidyl-myo-inositol monomannoside <=> Triacylated phosphatidyl-myo-inositol monomannoside. Acyl-CoA + Phosphatidyl-myo-inositol monomannoside <=> CoA + Triacylated phosphatidyl-myo-inositol monomannoside (R12039, EC 2.3.1.265). Catalysed by phosphatidylinositol dimannoside acyltransferase: ACPL_6546.
- Triacylated phosphatidyl-myo-inositol monomannoside <=> Triacylated phosphatidyl-myo-inositol dimannoside. GDP-D-mannose + Triacylated phosphatidyl-myo-inositol monomannoside <=> GDP + Triacylated phosphatidyl-myo-inositol dimannoside (R12041, EC 2.4.1.346). Catalysed by phosphatidyl-myo-inositol dimannoside synthase: ACPL_1663.
- Triacylated phosphatidyl-myo-inositol dimannoside <=> Triacylated phosphatidyl-myo-inositol trimannoside. GDP-D-mannose + Triacylated phosphatidyl-myo-inositol dimannoside <=> GDP + Triacylated phosphatidyl-myo-inositol trimannoside (R11994, EC 2.4.1.-). Catalysed by alpha-1,6-mannosyltransferase: pimC (ACPL_1170).
- Phosphatidyl-myo-inositol monomannoside <=> Phosphatidyl-myo-inositol dimannoside. GDP-D-mannose + Phosphatidyl-myo-inositol monomannoside <=> GDP + Phosphatidyl-myo-inositol dimannoside (R12040, EC 2.4.1.346). Catalysed by phosphatidyl-myo-inositol dimannoside synthase: ACPL_1663.
- Phosphatidyl-myo-inositol dimannoside <=> Triacylated phosphatidyl-myo-inositol dimannoside. Acyl-CoA + Phosphatidyl-myo-inositol dimannoside <=> CoA + Triacylated phosphatidyl-myo-inositol dimannoside (R12042, EC 2.3.1.265). Catalysed by phosphatidylinositol dimannoside acyltransferase: ACPL_6546.
- Menaquinone <=> Menaquinol. Menaquinone + H+ + NADH <=> Menaquinol + NAD+ (R02964, EC 1.6.5.2). Catalysed by NAD(P)H dehydrogenase (quinone): wrbA (ACPL_7081); NAD(P)H dehydrogenase (quinone): ACPL_2004, ytfG (ACPL_2494), ACPL_3690.
- 4-Hydroxybenzoate <=> 3,4-Dihydroxybenzoate. 4-Hydroxybenzoate + Oxygen + NADPH + H+ <=> 3,4-Dihydroxybenzoate + NADP+ + H2O (R01298, EC 1.14.13.2). Catalysed by p-hydroxybenzoate 3-monooxygenase: pobA (ACPL_2365).
- 2-Polyprenyl-6-methoxy-1,4-benzoquinone <=> 2-Polyprenyl-3-methyl-6-methoxy-1,4-benzoquinone. 2-Polyprenyl-6-methoxy-1,4-benzoquinone + S-Adenosyl-L-methionine <=> 2-Polyprenyl-3-methyl-6-methoxy-1,4-benzoquinone + S-Adenosyl-L-homocysteine (R08774). Catalysed by demethylmenaquinone methyltransferase / 2-methoxy-6-polyprenyl-1,4-benzoquinol methylase: ubiE.
- Links Ubiquinol and Ubiquinone. 2 Ubiquinol + Oxygen + 4 H+ <=> 2 Ubiquinone + 2 H2O + 4 H+ (R11325, EC 7.1.1.7). Catalysed by cytochrome bd ubiquinol oxidase subunit I: cydA (ACPL_3032); cytochrome bd ubiquinol oxidase subunit II: cydB (ACPL_3033).
- meso-2,6-Diaminoheptanedioate <=> UDP-N-acetylmuramoyl-L-alanyl-gamma-D-glutamyl-meso-2,6-diaminopimelate. ATP + UDP-N-acetylmuramoyl-L-alanyl-D-glutamate + meso-2,6-Diaminoheptanedioate <=> ADP + Orthophosphate + UDP-N-acetylmuramoyl-L-alanyl-gamma-D-glutamyl-meso-2,6-diaminopimelate (R02788, EC 6.3.2.13). Catalysed by UDP-N-acetylmuramoyl-L-alanyl-D-glutamate--2,6-diaminopimelate ligase: murE (ACPL_1757).
- UDP-N-acetylmuramoyl-L-alanyl-gamma-D-glutamyl-meso-2,6-diaminopimelate <=> UDP-N-acetylmuramoyl-L-alanyl-D-glutamyl-6-carboxy-L-lysyl-D-alanyl-D-alanine. ATP + UDP-N-acetylmuramoyl-L-alanyl-gamma-D-glutamyl-meso-2,6-diaminopimelate + D-Alanyl-D-alanine <=> ADP + Orthophosphate + UDP-N-acetylmuramoyl-L-alanyl-D-glutamyl-6-carboxy-L-lysyl-D-alanyl-D-alanine (R04617, EC 6.3.2.10). Catalysed by UDP-N-acetylmuramoyl-tripeptide--D-alanyl-D-alanine ligase: murF (ACPL_1758).
- UDP-N-acetylmuramoyl-L-alanyl-D-glutamyl-6-carboxy-L-lysyl-D-alanyl-D-alanine <=> Undecaprenyl-diphospho-N-acetylmuramoyl-L-alanyl-D-glutamyl-meso-2,6-diaminopimeloyl-D-alanyl-D-alanine. UDP-N-acetylmuramoyl-L-alanyl-D-glutamyl-6-carboxy-L-lysyl-D-alanyl-D-alanine + di-trans,poly-cis-Undecaprenyl phosphate <=> UMP + Undecaprenyl-diphospho-N-acetylmuramoyl-L-alanyl-D-glutamyl-meso-2,6-diaminopimeloyl-D-alanyl-D-alanine (R05630, EC 2.7.8.13). Catalysed by phospho-N-acetylmuramoyl-pentapeptide-transferase: mraY (ACPL_1759), mraY (ACPL_4935).
- Undecaprenyl-diphospho-N-acetylmuramoyl-L-alanyl-D-glutamyl-meso-2,6-diaminopimeloyl-D-alanyl-D-alanine <=> Undecaprenyl-diphospho-N-acetylmuramoyl-(N-acetylglucosamine)-L-alanyl-D-glutamyl-meso-2,6-diaminopimeloyl-D-alanyl-D-alanine. Undecaprenyl-diphospho-N-acetylmuramoyl-L-alanyl-D-glutamyl-meso-2,6-diaminopimeloyl-D-alanyl-D-alanine + UDP-N-acetyl-alpha-D-glucosamine <=> Undecaprenyl-diphospho-N-acetylmuramoyl-(N-acetylglucosamine)-L-alanyl-D-glutamyl-meso-2,6-diaminopimeloyl-D-alanyl-D-alanine + UDP (R05032, EC 2.4.1.227). Catalysed by UDP-N-acetylglucosamine--N-acetylmuramyl-(pentapeptide) pyrophosphoryl-undecaprenol N-acetylglucosamine transferase: murG (ACPL_1761).
- Sucrose <=> D-Glucose + D-Fructose. Sucrose + H2O <=> D-Fructose + D-Glucose (R00801, EC 3.2.1.10, 3.2.1.20). Catalysed by oligo-1,6-glucosidase: malL; alpha-glucosidase: aglC (ACPL_1259), ACPL_2547, aglA (ACPL_6838).
- alpha,alpha-Trehalose <=> D-Glucose. alpha,alpha-Trehalose + Orthophosphate <=> D-Glucose + beta-D-Glucose 1-phosphate (R02727, EC 2.4.1.64). Catalysed by alpha,alpha-trehalose phosphorylase: ACPL_561.
- UDP-glucose <=> alpha,alpha'-Trehalose 6-phosphate. UDP-glucose + alpha-D-Glucose 6-phosphate <=> UDP + alpha,alpha'-Trehalose 6-phosphate (R02737, EC 2.4.1.15). Catalysed by trehalose 6-phosphate synthase: otsA (ACPL_1307), otsA (ACPL_1678), otsA (ACPL_2177), otsA (ACPL_3417).
- alpha,alpha'-Trehalose 6-phosphate <=> alpha,alpha-Trehalose. alpha,alpha'-Trehalose 6-phosphate + H2O <=> alpha,alpha-Trehalose + Orthophosphate (R02778, EC 3.1.3.12). Catalysed by trehalose 6-phosphate phosphatase: otsB (ACPL_7709).
- Cellulose <=> Cellobiose. Cellulose + H2O <=> Cellulose + Cellobiose (R02886, EC 3.2.1.91). Catalysed by cellulose 1,4-beta-cellobiosidase: ACPL_5345.
